Alanine and Aspartate Metabolism in an organism or community that the file does not name
Subsystem of bin_31_metaspades (gzampieri/coco_paper), a genome-scale metabolic model of an organism or community that the file does not name. It holds 6 reactions and 7 genes.
The model file names no subsystems; reactions are grouped by the subsystem or pathway that their identifiers have in BiGG, VMH, KEGG or MetaCyc, so a group may be only a fragment of its pathway.

- L-Alanine <=> D-Alanine in the cytosol. Alanine racemase (EC 5.1.1.1), encoded by bin_31_metaspades__114_2.
- 2-Oxoglutarate + L-Alanine <=> L-Glutamate + Pyruvate in the cytosol. L-alanine transaminase (EC 2.6.1.2), encoded by bin_31_metaspades__128_6.
- 2-Oxoglutarate + L-Aspartate <=> L-Glutamate + Oxaloacetate in the cytosol. Aspartate transaminase (EC 2.6.1.1), encoded by bin_31_metaspades__23_16 or bin_31_metaspades__255_2.
- L-Alanine + Oxaloacetate <=> L-Aspartate + Pyruvate in the cytosol. E L-alanine-alpha-keto acid aminotransferase (EC 2.6.1.12), encoded by bin_31_metaspades__18_23.
- L-Aspartate + ATP + L-Glutamine + H2O => AMP + L-Asparagine + L-Glutamate + H+ + Diphosphate in the cytosol. Asparagine synthase (glutamine-hydrolysing) (EC 6.3.5.4), encoded by bin_31_metaspades__9_6.
- L-Aspartate + H2O + O2 => Hydrogen peroxide + Ammonium + Oxaloacetate in the cytosol. L-aspartate oxidase (EC 1.4.3.2), encoded by bin_31_metaspades__66_3.